AGORA2 Citrobacter freundii GTC 09479: Valine, leucine, and isoleucine metabolism
Organism: Citrobacter freundii GTC 09479
36 reactions and 44 genes.

1. acyl-CoA dehydrogenase (Isobutiryl-CoA) (ACOADH2), EC 1.3.8.1
   2 isobutyryl-CoA(4-) + O2 -> 2 2-Methylprop-2-enoyl-CoA + 2 Water  (cytosol)
   Genes: H262_RS20245

2. L-2-aminohexanedioate:L-cysteine:L-valine ligase (AMP-forming, valine-inverting) (AHCVL)
   L-2-aminoadipate(1-) + 3 ATP + L-cysteine + Water + L-valine <-> 3 AMP + delta(L-2-Aminoadipyl)-L-cysteinyl-D-valine + 3 proton + 3 Diphosphate  (cytosol)
   Genes: gshB [WP_003027083.1]

3. (2S)-alpha-Leucine 2,3-aminomutase (ALAM)
   L-leucine <-> (3R)-beta-Leucine  (cytosol)
   Genes: H262_RS12935

4. dihydroxy-acid dehydratase (2,3-dihydroxy-3-methylbutanoate) (DHAD1), EC 4.2.1.9
   (R)-2,3-Dihydroxy-3-methylbutanoate -> 3-methyl-2-oxobutanoate + Water  (cytosol)
   Genes: 1288347.3.1348.peg

5. 3-methyl-2-oxobutanoate synthase (3MOBS), EC 2.3.3.13, 4.1.3.12
   3-Carboxy-3-hydroxy-4-methylpentanoate + Coenzyme A + proton <-> 3-methyl-2-oxobutanoate + Acetyl-CoA + Water  (cytosol)
   Genes: 1288347.3.2547.peg

6. Valine Transaminase (VALTA), EC 2.6.1.42, 2.6.1.6
   2-Oxoglutarate + L-valine <-> 3-methyl-2-oxobutanoate + L-glutamate  (cytosol)
   Genes: 1288347.3.1347_18.peg

7. Valine-pyruvate aminotransferase, reversible (VPAMTr), EC 2.6.1.66
   Pyruvate + L-valine <-> 3-methyl-2-oxobutanoate + L-alanine  (cytosol)
   Genes: 1288347.3.1320.peg

8. Isoleucine Transaminase (ILETA), EC 2.6.1.42
   2-Oxoglutarate + L-isoleucine <-> 3-methyl-2-oxopentanoate + L-glutamate  (cytosol)
   Genes: 1288347.3.1347_18.peg

9. 2-oxoisovalerate dehydrogenase (acylating; 3-methyl-2-oxopentanoate) (OIVD3), EC 1.2.1.25
   3-methyl-2-oxopentanoate + Coenzyme A + Nicotinamide adenine dinucleotide -> 2-methylbutanoyl-CoA(4-) + Carbon dioxide + Nicotinamide adenine dinucleotide - reduced  (cytosol)

10. (S)-2-methylbutanoyl-CoA:oxygen 2,3-oxidoreductase (ACOAD20), EC 1.3.8.1
   2 2-methylbutanoyl-CoA(4-) + O2 -> 2 2-methylcrotonoyl-CoA(4-) + 2 Water  (cytosol)
   Genes: H262_RS20245

11. Leucine Transaminase (LEUTA), EC 2.6.1.42, 2.6.1.6, 2.6.1.67
   2-Oxoglutarate + L-leucine <-> 4-methyl-2-oxopentanoate + L-glutamate  (cytosol)
   Genes: 1288347.3.1347_18.peg

12. 2-oxoisovalerate dehydrogenase (acylating; 4-methyl-2-oxopentaoate) (OIVD1r), EC 1.2.1.25
   4-methyl-2-oxopentanoate + Coenzyme A + Nicotinamide adenine dinucleotide <-> Carbon dioxide + Isovaleryl-CoA + Nicotinamide adenine dinucleotide - reduced  (cytosol)

13. 3 hydroxyisobutyrate dehydrogenase (HIBD), EC 1.1.1.31
   3-hydroxy-2-methylpropanoate + Nicotinamide adenine dinucleotide -> 2-methyl-3-oxopropanoate + proton + Nicotinamide adenine dinucleotide - reduced  (cytosol)
   Genes: JMV71_RS12295 [WP_003843687.1] or H262_RS13240 or H262_RS21195 or H262_RS15785

14. methylmalonate-semialdehyde dehydrogenase (MMSAD1), EC 1.2.1.27
   2-methyl-3-oxopropanoate + Coenzyme A + Nicotinamide adenine dinucleotide -> Carbon dioxide + Nicotinamide adenine dinucleotide - reduced + Propanoyl-CoA  (cytosol)
   Genes: H262_RS09180

15. (2R,3S)-3-methylmalate:NAD+ oxidoreductase (IPMD2)
   D-erythro-3-Methylmalate + Nicotinamide adenine dinucleotide -> 2-Oxobutanoate + Carbon dioxide + Nicotinamide adenine dinucleotide - reduced  (cytosol)
   Genes: 1288347.3.2546.peg

16. (S)-2-Aceto-2-hydroxybutanoate pyruvate-lyase (carboxylating) (ACHBPL), EC 2.2.1.6
   2-Oxobutanoate + Hydroxy ethyl Thiamin diphosphate <-> (S)-2-Aceto-2-hydroxybutanoate + Thiamine diphosphate  (cytosol)
   Genes: 1288347.3.1174_6.peg or 1288347.3.1175_7.peg or 1288347.3.1345_6.peg or 1288347.3.1346_7.peg or 1288347.3.2549_6.peg or 1288347.3.2550_7.peg

17. (S)-2-Aceto-2-hydroxybutanoate isomerase (2AHBUTI), EC 1.1.1.86, 5.4.99.3
   (S)-2-Aceto-2-hydroxybutanoate <-> (R)-3-Hydroxy-3-methyl-2-oxopentanoate  (cytosol)
   Genes: (WP_003844614.1 or H262_RS16100) or (H262_RS16100 or WP_003844614.1)

18. (R)-2,3-Dihydroxy-3-methylpentanoate:NADP+ oxidoreductase (23DHMPO), EC 1.1.1.86
   (R)-2,3-Dihydroxy-3-methylpentanoate + Nicotinamide adenine dinucleotide phosphate <-> (R)-3-Hydroxy-3-methyl-2-oxopentanoate + proton + Nicotinamide adenine dinucleotide phosphate - reduced  (cytosol)
   Genes: (WP_003844614.1 or H262_RS16100) or (WP_003844614.1 or H262_RS16100)

19. ketol-acid reductoisomerase (2-Acetolactate) (KARA2), EC 1.1.1.86
   (S)-2-Aceto-2-hydroxybutanoate + proton + Nicotinamide adenine dinucleotide phosphate - reduced <-> (R)-2,3-Dihydroxy-3-methylpentanoate + Nicotinamide adenine dinucleotide phosphate  (cytosol)
   Genes: 1288347.3.1352.peg

20. Dihydroxy-acid dehydratase (2,3-dihydroxy-3-methylpentanoate) (DHAD2), EC 4.2.1.9
   (R)-2,3-Dihydroxy-3-methylpentanoate -> 3-methyl-2-oxopentanoate + Water  (cytosol)
   Genes: 1288347.3.1348.peg

21. pyruvatethiamin diphosphate acetaldehydetransferase (ACLS_a), EC 2.2.1.6
   proton + Pyruvate + Thiamine diphosphate -> Carbon dioxide + Hydroxy ethyl Thiamin diphosphate  (cytosol)
   Genes: H262_RS13485 or ((H262_RS16135 or H262_RS10120 or H262_RS16965) and (H262_RS10115 or H262_RS16960 or ilvN [WP_003829566.1] or H262_RS16130)) or H262_RS09940 or H262_RS13485

22. 2-Acetolactate pyruvate-lyase (carboxylating) (ACLS_b), EC 2.2.1.6
   (S)-2-Acetolactate + Thiamine diphosphate <-> Hydroxy ethyl Thiamin diphosphate + Pyruvate  (cytosol)
   Genes: 1288347.3.1174_6.peg or 1288347.3.1175_7.peg or 1288347.3.1345_6.peg or 1288347.3.1346_7.peg or 1288347.3.2549_6.peg or 1288347.3.2550_7.peg

23. Lipoamide synthase (LPAMS), EC 1.2.4.1
   S-Acetyldihydrolipoamide + Thiamine diphosphate -> Hydroxy ethyl Thiamin diphosphate + lipoamide  (cytosol)
   Genes: H262_RS09940

24. 3-isopropylmalate dehydrogenase (EC 1.1.1.85) (IPMDr)
   3-Carboxy-2-hydroxy-4-methylpentanoate + Nicotinamide adenine dinucleotide <-> 3-Carboxy-4-methyl-2-oxopentanoate + proton + Nicotinamide adenine dinucleotide - reduced  (cytosol)
   Genes: 1288347.3.2546.peg

25. 2-Oxo-4-methyl-3-carboxypentanoate decarboxylation (OMCDC), EC 1.1.1.85
   3-Carboxy-4-methyl-2-oxopentanoate + proton -> 4-methyl-2-oxopentanoate + Carbon dioxide  (cytosol)

26. 3-isopropylmalate dehydratase (IPPMIa), EC 4.2.1.33
   3-Carboxy-2-hydroxy-4-methylpentanoate <-> 2-Isopropylmaleate + Water  (cytosol)
   Genes: 1288347.3.2544_16.peg or 1288347.3.2545_15.peg

27. 2-isopropylmalate hydratase (IPPMIb), EC 4.2.1.33
   2-Isopropylmaleate + Water <-> 3-Carboxy-3-hydroxy-4-methylpentanoate  (cytosol)
   Genes: 1288347.3.2544_16.peg or 1288347.3.2545_15.peg

28. ketol-acid reductoisomerase (2,3-dihydroxy-3-methylbutanoate) (KARA1), EC 1.1.1.86
   (R)-2,3-Dihydroxy-3-methylbutanoate + Nicotinamide adenine dinucleotide phosphate <-> (S)-2-Acetolactate + proton + Nicotinamide adenine dinucleotide phosphate - reduced  (cytosol)
   Genes: 1288347.3.1352.peg

29. (S)-2-Acetolactate isomerase (ALACI), EC 5.4.99.3, 1.1.1.86
   (S)-2-Acetolactate <-> 2-Oxo-3-hydroxyisovalerate  (cytosol)
   Genes: 1288347.3.1352.peg

30. ketol-acid reductoisomerase (2,3-dihydroxy-3-methylbutanoate) (KARA3), EC 1.1.1.86
   (R)-2,3-Dihydroxy-3-methylbutanoate + Nicotinamide adenine dinucleotide phosphate <-> 2-Oxo-3-hydroxyisovalerate + proton + Nicotinamide adenine dinucleotide phosphate - reduced  (cytosol)
   Genes: 1288347.3.1352.peg

31. 2-Methylacetyl-CoA thiolase (MACCOAT), EC 2.3.1.16
   2-methylacetoacetyl-CoA(4-) + Coenzyme A -> Acetyl-CoA + Propanoyl-CoA  (cytosol)
   Genes: H262_RS13245 or H262_RS12800 or H262_RS21200 or H262_RS15790 or WP_003845061.1 or fadA [WP_003017858.1]

32. Methylmalonyl Coenzyme A Decarboxylase (MMCD), EC 4.1.1.9
   proton + (S)-methylmalonyl-CoA(5-) -> Carbon dioxide + Propanoyl-CoA  (cytosol)
   Genes: H262_RS07245 or scpB [WP_003026994.1]

33. (2R,3S)-2-methylmalyl-CoA hydro-lyase (2-methylfumaryl-CoA-forming) (MMCOAHL)
   L-erythro-3-Methylmalyl-CoA <-> Water + proton + Mesaconyl-CoA  (cytosol)
   Genes: H262_RS15785 or H262_RS13240

34. methylmalonate-semialdehyde dehydrogenase (propanol) (MMSAD2), EC 1.2.1.27
   Coenzyme A + Nicotinamide adenine dinucleotide + Propanal -> proton + Nicotinamide adenine dinucleotide - reduced + Propanoyl-CoA  (cytosol)
   Genes: H262_RS17995

35. methylmalonate-semialdehyde dehydrogenase (malonic semialdehyde) (MMSAD3), EC 1.2.1.27
   Coenzyme A + 3-oxopropanoate + Nicotinamide adenine dinucleotide -> Acetyl-CoA + Carbon dioxide + Nicotinamide adenine dinucleotide - reduced  (cytosol)
   Genes: H262_RS09180

36. 3-oxoacid CoA-transferase (Succinyl-CoA: acetoacetate) (OCOAT1), EC 2.8.3.5
   Acetoacetate + Succinyl-CoA -> Acetoacetyl-CoA + Succinate  (cytosol)
   Genes: H262_RS21205 or H262_RS21210